One subsystem of 16bestgem Ectocarpus sp7, a genome-scale metabolic model of Ectocarpus: 4 reactions and 29 genes.

1. 1-phosphatidyl-1D-myo-inositol-4,5-bisphosphate inositoltrisphosphohydrolase
   a 1-phosphatidyl-1D-myo-inositol 4,5-bisphosphate + H2O => a 1,2-diacyl-sn-glycerol + D-myo-inositol (1,4,5)-trisphosphate + H+  (cytosol)
   Genes: (Ec_27_005750_1) or (Ec_20_002340_1) or (Ec_01_000220_1 and Ec_01_000220_2)

2. 1,2-diacylglycerol kinase (ambiguous)
   ATP + a 1,2-diacyl-sn-glycerol => H+ + a phosphatidate + ADP  (cytosol)
   Genes: (Ec_00_001370_1 and Ec_00_001370_3 and Ec_00_001370_2) or (Ec_01_002190_1) or (Ec_18_000550_1) or (Ec_18_000560_1) or (Ec_14_002980_1 and Ec_14_002980_2) or (Ec_06_002120_1) or (Ec_18_000550_1 and Ec_18_000560_1 and Ec_18_000560_2) or (Ec_25_000450_1) or (Ec_05_002960_3) or (Ec_05_002960_1 and Ec_05_002960_3) or (Ec_05_002960_1) or (Ec_01_005980_1) or (Ec_01_008480_1 and Ec_20_000050_2 and Ec_20_000050_1) or (Ec_12_004350_1) or (Ec_18_000560_2) or (Ec_14_002980_1) or (Ec_18_000550_1 and Ec_18_000560_1) or (Ec_05_006510_3 and Ec_05_006510_1)

3. N-acylphosphatidylethanolamine-specific phospholipase D
   a phosphatidylcholine + H2O => a phosphatidate + choline + H+  (cytosol)
   Genes: Ec_08_003110_1

4. 1,2-diacyl-sn-glycerol 3-phosphate phosphohydrolase
   a 1,2-diacyl-sn-glycerol 3-diphosphate + H2O => a phosphatidate + phosphate + H+  (cytosol)
   Genes: (Ec_12_008890_1 and Ec_12_008890_2 and Ec_16_001320_1 and Ec_16_001320_2) or (Ec_16_001320_1 and Ec_16_001320_2) or (Ec_12_008890_2 and Ec_12_008890_1)

Genes: Ec_27_005750_1, Ec_20_002340_1, Ec_01_000220_1, Ec_01_000220_2, Ec_00_001370_1, Ec_00_001370_3, Ec_00_001370_2, Ec_01_002190_1, Ec_18_000550_1, Ec_18_000560_1, Ec_14_002980_1, Ec_14_002980_2, Ec_06_002120_1, Ec_18_000560_2, Ec_25_000450_1, Ec_05_002960_3, Ec_05_002960_1, Ec_01_005980_1, Ec_01_008480_1, Ec_20_000050_2, Ec_20_000050_1, Ec_12_004350_1, Ec_05_006510_3, Ec_05_006510_1, Ec_08_003110_1, Ec_12_008890_1, Ec_12_008890_2, Ec_16_001320_1, Ec_16_001320_2

Subsystem: phosphatidate metabolism, as a signaling molecule